D-Glutamine and D-glutamate metabolism in Planococcus faecalis
Subsystem of 1598147.0 (lanl/friendlyNets), a genome-scale metabolic model of Planococcus faecalis. It holds 3 reactions and 3 genes.
The model file names no subsystems; reactions are grouped by the subsystem or pathway that their identifiers have in BiGG, VMH, KEGG or MetaCyc, so a group may be only a fragment of its pathway.

1. UDP-N-acetylmuramate:L-alanine ligase (ADP-forming) (rxn02286_c0), EC 6.3.2.8
   UDP-MurNAc + ATP + L-Alanine → UDP-N-acetylmuramoyl-L-alanine + ADP + Phosphate + H+  (cytosol)
   Genes: WP_078080284.1

2. UDP-N-acetylmuramoyl-L-alanine:D-glutamate ligase(ADP-forming) (rxn02008_c0), EC 6.3.2.9
   ATP + D-Glutamate + UDP-N-acetylmuramoyl-L-alanine → ADP + Phosphate + H+ + UDP-N-acetylmuramoyl-L-alanyl-D-glutamate  (cytosol)
   Genes: WP_071153616.1

3. glutamate racemase (rxn00193_c0), EC 5.1.1.3
   L-Glutamate ⇌ D-Glutamate  (cytosol)
   Genes: WP_058385673.1

Genes: WP_078080284.1, WP_071153616.1, WP_058385673.1